One subsystem of 1358.0 (lanl/friendlyNets), a genome-scale metabolic model of Lactococcus lactis: 19 reactions and 18 genes.
The model file names no subsystems; reactions are grouped by the subsystem or pathway that their identifiers have in BiGG, VMH, KEGG or MetaCyc, so a group may be only a fragment of its pathway.

1. ATP:L-aspartate 4-phosphotransferase, EC 2.7.2.4
   ATP + L-Aspartate <-> 4-Phospho-L-aspartate + ADP  (cytosol)
   Genes: WP_003132457.1

2. L-Aspartate-4-semialdehyde:NADP+ oxidoreductase (phosphorylating), EC 1.2.1.11
   NADPH + H+ + 4-Phospho-L-aspartate -> NADP + Phosphate + L-Aspartate4-semialdehyde  (cytosol)
   Genes: WP_129880964.1

3. L-Homoserine:NAD+ oxidoreductase, EC 1.1.1.3
   L-Homoserine + NAD <-> NADH + H+ + L-Aspartate4-semialdehyde  (cytosol)
   Genes: WP_058202845.1

4. L-Homoserine:NADP+ oxidoreductase, EC 1.1.1.3
   NADP + L-Homoserine <-> NADPH + H+ + L-Aspartate4-semialdehyde  (cytosol)
   Genes: WP_058202845.1

5. ATP:(R)-glycerate 3-phosphotransferase, EC 2.7.1.31
   Glycerate + ATP -> 3-Phosphoglycerate + ADP + H+  (cytosol)
   Genes: WP_033899223.1

6. 3-Phospho-D-glycerate:NAD+ 2-oxidoreductase, EC 1.1.1.95
   NAD + 3-Phosphoglycerate <-> 3-Phosphonooxypyruvate + NADH + H+  (cytosol)
   Genes: WP_058204342.1

7. 3-Phosphoserine:2-oxoglutarate aminotransferase, EC 2.6.1.52
   2-Oxoglutarate + phosphoserine <-> L-Glutamate + 3-Phosphonooxypyruvate  (cytosol)
   Genes: WP_058211554.1

8. 5,10-Methylenetetrahydrofolate:glycine hydroxymethyltransferase, EC 2.1.2.1
   H2O + Glycine + 5-10-Methylenetetrahydrofolate <-> Tetrahydrofolate + L-Serine  (cytosol)
   Genes: WP_021723141.1

9. L-serine ammonia-lyase, EC 4.2.1.13, 4.3.1.17, 4.3.1.19
   L-Serine -> NH3 + Pyruvate  (cytosol)
   Genes: WP_129881656.1 or (WP_012897487.1 and WP_012897488.1)

10. L-serine hydro-lyase [adding 1-C-(indol-3-yl)glycerol 3-phosphate; L-tryptophan and glyceraldehyde-3-phosphate-forming], EC 4.2.1.20
   L-Serine + Indoleglycerol phosphate -> H2O + L-Tryptophan + Glyceraldehyde3-phosphate  (cytosol)
   Genes: WP_129880901.1 and WP_129880900.1

11. L-serine hydro-lyase (adding homocysteine; L-cystathionine-forming), EC 4.2.1.22
   L-Serine + Homocysteine -> H2O + (2R)-2-azaniumyl-4-{[(2R)-2-azaniumyl-2-carboxylatoethyl]sulfanyl}butanoate  (cytosol)

12. CYSTAGLY-RXN
   H2O + (2R)-2-azaniumyl-4-{[(2R)-2-azaniumyl-2-carboxylatoethyl]sulfanyl}butanoate -> NH3 + L-Cysteine + 2-Oxobutyrate  (cytosol)

13. ATP:L-homoserine O-phosphotransferase, EC 2.7.1.39
   ATP + L-Homoserine -> O-Phospho-L-homoserine + ADP + H+  (cytosol)
   Genes: WP_058223034.1

14. O-phospho-L-homoserine phosphate-lyase (adding water;L-threonine-forming), EC 4.2.3.1, 4.2.99.2
   H2O + O-Phospho-L-homoserine -> Phosphate + L-Threonine  (cytosol)
   Genes: WP_003129976.1

15. L-threonine ammonia-lyase (2-oxobutanoate-forming), EC 4.3.1.19
   L-Threonine -> 2-Oxobutyrate + NH3  (cytosol)
   Genes: WP_129881656.1

16. O-phospho-L-serine phosphohydrolase, EC 3.1.3.3
   phosphoserine + H2O -> Phosphate + L-Serine  (cytosol)
   Genes: WP_129881460.1

17. L-cystathionine cysteine-lyase (deaminating; 2-oxobutanoate-forming), EC 4.4.1.1
   H2O + Cystathionine -> NH3 + L-Cysteine + 2-Oxobutyrate  (cytosol)
   Genes: WP_010905558.1

18. choline dehydrogenase, EC 1.1.1.1
   NAD + Choline <-> Betaine aldehyde + NADH + H+  (cytosol)
   Genes: WP_129881180.1 or WP_129881060.1

19. Succinyl-CoA:glycine C-succinyl-transferase(decarboxylating), EC 2.3.1.37
   Glycine + H+ + Succinyl-CoA -> CoA + CO2 + 5-Aminolevulinate  (cytosol)

Genes: WP_129881656.1, WP_012897487.1, WP_012897488.1, WP_003132457.1, WP_033899223.1, WP_021723141.1, WP_058202845.1, WP_129880964.1, WP_058223034.1, WP_129881460.1, WP_003129976.1, WP_058204342.1, WP_010905558.1, WP_129881180.1, WP_129881060.1, WP_129880901.1, WP_129880900.1, WP_058211554.1

Subsystem: Glycine, serine and threonine metabolism